Phenylalanine metabolism - Sphingopyxis sp. BSN-002
KEGG pathway spbs00360
Organism: Sphingopyxis sp. BSN-002 (Prokaryotes > Bacteria > Alphaproteobacteria > Sphingopyxis)
Derived from the reference map by orthology, which does not show that the pathway is active here.
Class: Metabolism > Amino acid metabolism

Reactions:
trans-Cinnamate => cis-3-(3-Carboxyethenyl)-3,5-cyclohexadiene-1,2-diol. trans-Cinnamate + Oxygen + NADH + H+ <=> cis-3-(3-Carboxyethenyl)-3,5-cyclohexadiene-1,2-diol + NAD+ (R06783, EC 1.14.12.19). Catalysed by 3-phenylpropionate/trans-cinnamate dioxygenase ferredoxin reductase component: L7H23_06395.
trans-3-Hydroxycinnamate => trans-2,3-Dihydroxycinnamate. trans-3-Hydroxycinnamate + Oxygen + NADH + H+ <=> trans-2,3-Dihydroxycinnamate + H2O + NAD+ (R06787, EC 1.14.13.127). Catalysed by 3-(3-hydroxy-phenyl)propionate hydroxylase: L7H23_06970.
2-Hydroxy-2,4-pentadienoate => 4-Hydroxy-2-oxopentanoate. 2-Hydroxy-2,4-pentadienoate + H2O <=> 4-Hydroxy-2-oxopentanoate (R02601, EC 4.2.1.80). Catalysed by 2-keto-4-pentenoate hydratase: L7H23_05675, L7H23_11615.
2-(1,2-Epoxy-1,2-dihydrophenyl)acetyl-CoA <=> 2-Oxepin-2(3H)-ylideneacetyl-CoA (R09837, EC 5.3.3.18). Catalysed by 2-(1,2-epoxy-1,2-dihydrophenyl)acetyl-CoA isomerase: L7H23_02275, L7H23_04095.
3-Oxo-5,6-dehydrosuberyl-CoA => 5-Carboxy-2-pentenoyl-CoA. 3-Oxo-5,6-dehydrosuberyl-CoA + CoA <=> 5-Carboxy-2-pentenoyl-CoA + Acetyl-CoA (R09839, EC 2.3.1.223). Catalysed by 2-(1,2-epoxy-1,2-dihydrophenyl)acetyl-CoA isomerase: L7H23_02275, L7H23_04095.
5-Carboxy-2-pentenoyl-CoA => (3S)-3-Hydroxyadipyl-CoA. 5-Carboxy-2-pentenoyl-CoA + H2O <=> (3S)-3-Hydroxyadipyl-CoA (R06942, EC 4.2.1.17). Catalysed by enoyl-CoA hydratase: L7H23_11675.
(3S)-3-Hydroxyadipyl-CoA => 3-Oxoadipyl-CoA. (3S)-3-Hydroxyadipyl-CoA + NAD+ <=> 3-Oxoadipyl-CoA + NADH + H+ (R06941, EC 1.1.1.157). Catalysed by 3-hydroxybutyryl-CoA dehydrogenase: L7H23_11800.
3-(3-Hydroxyphenyl)propanoic acid => 3-(2,3-Dihydroxyphenyl)propanoate. 3-(3-Hydroxyphenyl)propanoic acid + Oxygen + NADH + H+ <=> 3-(2,3-Dihydroxyphenyl)propanoate + H2O + NAD+ (R06786, EC 1.14.13.127). Catalysed by 3-(3-hydroxy-phenyl)propionate hydroxylase: L7H23_06970.
Phenylpropanoate => cis-3-(Carboxy-ethyl)-3,5-cyclo-hexadiene-1,2-diol. Phenylpropanoate + Oxygen + NADH + H+ <=> cis-3-(Carboxy-ethyl)-3,5-cyclo-hexadiene-1,2-diol + NAD+ (R06782, EC 1.14.12.19). Catalysed by 3-phenylpropionate/trans-cinnamate dioxygenase ferredoxin reductase component: L7H23_06395.
Phenylacetyl-CoA => Phenylacetic acid. Phenylacetyl-CoA + H2O <=> Phenylacetic acid + CoA (R09840, EC 3.1.2.-). Catalysed by acyl-CoA thioesterase: L7H23_01745.
Phenylpyruvate <=> L-Phenylalanine. L-Phenylalanine + 2-Oxoglutarate <=> Phenylpyruvate + L-Glutamate (R00694, EC 2.6.1.1, 2.6.1.9). Catalysed by aspartate aminotransferase: L7H23_13630; histidinol-phosphate aminotransferase: hisC (L7H23_10850).
Phenylpyruvate => 2-Hydroxyphenylacetate. Phenylpyruvate + Oxygen <=> 2-Hydroxyphenylacetate + CO2 (R01372, EC 1.13.11.27). Catalysed by 4-hydroxyphenylpyruvate dioxygenase: hppD (L7H23_08315).
2-Phenylacetamide => Phenylacetic acid. 2-Phenylacetamide + H2O <=> Phenylacetic acid + Ammonia (R02540, EC 3.5.1.4). Catalysed by amidase: L7H23_13725, L7H23_15985, L7H23_16325.
L-Phenylalanine => 2-Phenylacetamide. L-Phenylalanine + Oxygen <=> 2-Phenylacetamide + CO2 (R00698, EC 1.11.1.21). Catalysed by catalase-peroxidase: katG (L7H23_06660).
L-Phenylalanine => L-Tyrosine. Tetrahydrobiopterin + L-Phenylalanine + Oxygen <=> Dihydrobiopterin + L-Tyrosine + H2O (R01795, EC 1.14.16.1). Catalysed by phenylalanine-4-hydroxylase: phhA (L7H23_13990).
Phenylethyl alcohol <=> Phenylacetaldehyde. Phenylethyl alcohol + NAD+ <=> Phenylacetaldehyde + NADH + H+ (R02611, EC 1.1.1.90). Catalysed by aryl-alcohol dehydrogenase: L7H23_09435.
